blankName (saracardoso/Metabolic_Models): Heparan sulfate degradation
Organism: Homo sapiens
30 reactions and 13 genes.

1. MAR07225, EC 3.2.1.166
   H2O + heparan sulfate proteoglycan -> [protein]-L-serine + heparan sulfate, free chain  (lysosome)
   Genes: HPSE2 or HPSE

2. MAR07226, EC 3.1.6.14
   H2O + heparan sulfate, free chain -> H+ + heparan sulfate, degradation product 1 + sulfate  (lysosome)
   Genes: GNS

3. MAR07227, EC 3.10.1.1
   H2O + heparan sulfate, degradation product 1 -> H+ + heparan sulfate, degradation product 2 + sulfate  (lysosome)
   Genes: SGSH

4. MAR07228, EC 2.3.1.78
   acetyl-CoA [cytosol] + heparan sulfate, degradation product 2 [lysosome] -> CoA [cytosol] + H+ [lysosome] + heparan sulfate, degradation product 3 [lysosome]
   Genes: HGSNAT

5. MAR07229, EC 3.2.1.50
   H2O + heparan sulfate, degradation product 3 -> heparan sulfate, degradation product 4 + N-acetylglucosamine  (lysosome)
   Genes: NAGLU

6. MAR07230, EC 3.2.1.76
   H2O + heparan sulfate, degradation product 4 -> heparan sulfate, degradation product 5 + L-iduronic acid  (lysosome)
   Genes: IDUA

7. MAR07231, EC 3.1.6.14
   H2O + heparan sulfate, degradation product 5 -> H+ + heparan sulfate, degradation product 6 + sulfate  (lysosome)
   Genes: GNS

8. MAR07232, EC 3.10.1.1
   H2O + heparan sulfate, degradation product 6 -> H+ + heparan sulfate, degradation product 7 + sulfate  (lysosome)
   Genes: SGSH

9. MAR07233, EC 2.3.1.78
   acetyl-CoA [cytosol] + heparan sulfate, degradation product 7 [lysosome] -> CoA [cytosol] + H+ [lysosome] + heparan sulfate, degradation product 8 [lysosome]
   Genes: HGSNAT

10. MAR07234, EC 3.2.1.50
   H2O + heparan sulfate, degradation product 8 -> heparan sulfate, degradation product 9 + N-acetylglucosamine  (lysosome)
   Genes: NAGLU

11. MAR07235, EC 3.2.1.31
   H2O + heparan sulfate, degradation product 9 -> glucuronate + heparan sulfate, degradation product 10  (lysosome)
   Genes: KL or GUSB

12. MAR07236
   H2O + heparan sulfate, degradation product 10 -> H+ + heparan sulfate, degradation product 11 + sulfate  (lysosome)

13. MAR07237, EC 3.1.6.14
   H2O + heparan sulfate, degradation product 11 -> H+ + heparan sulfate, degradation product 12 + sulfate  (lysosome)
   Genes: GNS

14. MAR07238, EC 3.10.1.1
   H2O + heparan sulfate, degradation product 12 -> H+ + heparan sulfate, degradation product 13 + sulfate  (lysosome)
   Genes: SGSH

15. MAR07239, EC 2.3.1.78
   acetyl-CoA [cytosol] + heparan sulfate, degradation product 13 [lysosome] -> CoA [cytosol] + H+ [lysosome] + heparan sulfate, degradation product 14 [lysosome]
   Genes: HGSNAT

16. MAR07240, EC 3.2.1.50
   H2O + heparan sulfate, degradation product 14 -> heparan sulfate, degradation product 15 + N-acetylglucosamine  (lysosome)
   Genes: NAGLU

17. MAR07241, EC 3.1.6.13
   H2O + heparan sulfate, degradation product 15 -> H+ + heparan sulfate, degradation product 16 + sulfate  (lysosome)
   Genes: IDS

18. MAR07242, EC 3.2.1.76
   H2O + heparan sulfate, degradation product 16 -> heparan sulfate, degradation product 17 + L-iduronic acid  (lysosome)
   Genes: IDUA

19. MAR07243
   H2O + heparan sulfate, degradation product 17 -> H+ + heparan sulfate, degradation product 18 + sulfate  (lysosome)

20. MAR07244, EC 3.10.1.1
   H2O + heparan sulfate, degradation product 18 -> H+ + heparan sulfate, degradation product 19 + sulfate  (lysosome)
   Genes: SGSH

21. MAR07245, EC 2.3.1.78
   acetyl-CoA [cytosol] + heparan sulfate, degradation product 19 [lysosome] -> CoA [cytosol] + H+ [lysosome] + heparan sulfate, degradation product 20 [lysosome]
   Genes: HGSNAT

22. MAR07246, EC 3.2.1.50
   H2O + heparan sulfate, degradation product 20 -> heparan sulfate, degradation product 21 + N-acetylglucosamine  (lysosome)
   Genes: NAGLU

23. MAR07247, EC 3.1.6.13
   H2O + heparan sulfate, degradation product 21 -> H+ + heparan sulfate, degradation product 22 + sulfate  (lysosome)
   Genes: IDS

24. MAR07248, EC 3.2.1.76
   H2O + heparan sulfate, degradation product 22 -> heparan sulfate, degradation product 23 + L-iduronic acid  (lysosome)
   Genes: IDUA

25. MAR07249
   H2O + heparan sulfate, degradation product 23 -> H+ + heparan sulfate, degradation product 24 + sulfate  (lysosome)

26. MAR07250, EC 3.2.1.50
   H2O + heparan sulfate, degradation product 24 -> heparan sulfate, degradation product 25 + N-acetylglucosamine  (lysosome)
   Genes: NAGLU

27. MAR07251
   3 H2O + heparan sulfate, degradation product 25 -> D-xylose + 2 galactose + glucuronate  (lysosome)

28. MAR07571, EC 3.2.1.31
   H2O + hyaluronate -> glucuronate + hyaluronan degradation product 1  (lysosome)
   Genes: KL or GUSB

29. MAR07572, EC 3.2.1.52
   H2O + hyaluronan degradation product 1 -> hyaluronan biosynthesis, precursor 1 + N-acetylglucosamine  (lysosome)
   Genes: HEXB or HEXD or HEXA

30. MAR07573
   2 H2O + hyaluronan biosynthesis, precursor 1 -> glucuronate + N-acetylglucosamine  (lysosome)
   Genes: GUSB

Genes: HPSE2, HPSE, GNS, SGSH, HGSNAT, NAGLU, IDUA, KL, GUSB, IDS, HEXB, HEXD, HEXA